Desulfovibrio piger ATCC 29098 (cgj-tang/MAMBO_MCMC_run): Nucleotide interconversion
Organism: Desulfovibrio piger ATCC 29098
11 reactions and 4 genes.
The model file names no subsystems; reactions are grouped by the subsystem or pathway that their identifiers have in BiGG, VMH, KEGG or MetaCyc, so a group may be only a fragment of its pathway.

1. adenylate kinase (dTTP) (ADK10)
   AMP + dTTP <=> ADP + dTDP  (cytosol)
   Genes: 411464.8.peg.1159 [g35]

2. adenylate kinase (dUTP) (ADK11)
   AMP + dUTP <=> ADP + dUDP  (cytosol)
   Genes: 411464.8.peg.1159 [g35]

3. ATP:dUMP phosphotransferase (URIDK3), EC 3.2.1.18
   ATP + dUMP <=> ADP + dUDP  (cytosol)
   Genes: 0000000.0.peg.1744 [g527]

4. adenylate kinase (CTP) (ADK5)
   AMP + CTP <=> ADP + CDP  (cytosol)
   Genes: 411464.8.peg.1159 [g35]

5. adenylate kinase (dATP) (ADK7)
   AMP + dATP <=> ADP + dADP  (cytosol)
   Genes: 411464.8.peg.1159 [g35]

6. ATP:AMP phosphotransferase Purine metabolism EC:2.7.4.11 (r0345)
   ATP + dAMP(2-) <=> ADP + dADP  (cytosol)
   Genes: 0000000.0.peg.1159 [g36]

7. adenylate kinase (dCTP) (ADK8)
   AMP + dCTP <=> ADP + dCDP  (cytosol)
   Genes: 411464.8.peg.1159 [g35]

8. adenylate kinase (dGTP) (ADK9)
   AMP + dGTP <=> ADP + dGDP  (cytosol)
   Genes: 411464.8.peg.1159 [g35]

9. ITPcytidine 5-phosphotransferase (CYTDK3), EC 2.7.4.14
   Cytidine + ITP(3-) => CMP + proton + IDP(3-)  (cytosol)
   Genes: 0000000.0.peg.2411 [g147]

10. thymidylate synthase  (Flavin-dependent, NAD) (TMDSf2), EC 2.1.1.148
   dUMP + Flavin adenine dinucleotide reduced + 5,10-Methylenetetrahydrofolate => dTMP + Flavin adenine dinucleotide oxidized + 5,6,7,8-Tetrahydrofolate  (cytosol)

11. Uridine triphosphate:AMP phosphotransferase (UTPATPT), EC 2.7.4.10
   AMP + UTP <=> ADP + UDP  (cytosol)
   Genes: 411464.8.peg.1159 [g35]